One subsystem of 1177117.3 (emmamglass/ProbioticsAndWomensHealth), a genome-scale metabolic model of Vreelandella stevensii S18214: 14 reactions and 18 genes.
The model file names no subsystems; reactions are grouped by the subsystem or pathway that their identifiers have in BiGG, VMH, KEGG or MetaCyc, so a group may be only a fragment of its pathway.
The model names genes by KEGG entries, such as dat:HRM2_08670. These are probably homologs, not this organism's own genes.

1. Protein-N(pai)-phosphohistidine:sugar N(pai)-phosphotransferase, EC 2.7.1.69
   D-Mannitol + Protein N-pros-phosphohistidine <-> 1-O-phosphonato-D-mannitol + Protein histidine  (cytosol)
   Genes: dat:HRM2_08670

2. Protein-N(pai)-phosphohistidine:sugar N(pai)-phosphotransferase, EC 2.7.1.69
   Protein N-pros-phosphohistidine + D-Fructose <-> D-fructose-1-phosphate + Protein histidine  (cytosol)
   Genes: rmg:Rhom172_1183 or hhh:CLM76_13335

3. Fructose-1-Phosphate Kinase, EC 2.7.1.56
   ATP + D-fructose-1-phosphate <-> D-fructose-1,6-bisphosphate + ADP + H+  (cytosol)
   Genes: hhh:CLM76_13340

4. D-Fructose 1-phosphate D-glyceraldehyde-3-phosphate-lyase, EC 4.1.2.13
   D-fructose-1-phosphate <-> Glycerone-phosphate + D-Glyceraldehyde  (cytosol)
   Genes: hhh:CLM76_05130

5. Mannose-1-Phosphate Guanylyltransferase, EC 2.7.7.13
   D-Mannose1-phosphate + GTP -> GDP-mannose + PPi  (cytosol)
   Genes: ful:C4N20_04100 or hhh:CLM76_11130 or nde:NIDE3388 or brd:JL11_04370

6. beta-D-Fructan fructohydrolase, EC 3.2.1.80
   Levan + H2O <-> D-Fructose  (cytosol)
   Genes: hhh:CLM76_13515

7. D-Mannitol:NAD+ 2-oxidoreductase, EC 1.1.1.11, 1.1.1.124, 1.1.1.138
   NAD + D-Mannitol <-> NADH + H+ + D-Fructose  (cytosol)
   Genes: psts:E05_23030

8. ATP:D-fructose 6-phosphotransferase, EC 2.7.1.1, 2.7.1.4
   ATP + D-Fructose <-> ADP + H+ + 6-O-phosphonato-beta-D-fructofuranose  (cytosol)
   Genes: haxi:HAALTHF_42670n or hhh:CLM76_13520

9. Diphosphate:Beta-D-Fructose-6-Phosphate 1-Phosphotransferase, EC 2.7.1.90
   PPi + 6-O-phosphonato-beta-D-fructofuranose <-> Phosphate + H+ + 1,6-di-O-phosphonato-beta-D-fructofuranose  (cytosol)
   Genes: hhh:CLM76_15865

10. D-mannose-6-phosphate aldose-ketose-isomerase, EC 5.3.1.8
   D-mannose-6-phosphate <-> 6-O-phosphonato-beta-D-fructofuranose  (cytosol)
   Genes: brd:JL11_04370

11. D-Glucitol:NAD+ 2-oxidoreductase, EC 1.1.1.124, 1.1.1.138, 1.1.1.14
   Sorbitol + NAD <-> NADH + H+ + D-Fructose  (cytosol)
   Genes: rbar:AWN76_005500

12. alpha-D-mannosyl-3-phosphoglycerate phosphohydrolase, EC 3.1.3.70
   2-(alpha-D-Mannosyl)-3-phosphoglycerate + H2O -> alpha-Mannosylglycerate + Phosphate  (cytosol)
   Genes: hhh:CLM76_18120

13. D-Mannose 6-phosphate 1,6-phosphomutase, EC 5.4.2.8
   D-Mannose1-phosphate <-> D-mannose-6-phosphate  (cytosol)
   Genes: hhh:CLM76_08400

14. D-Allose-6-Phosphate Aldose-Ketose-Isomerase, EC 5.3.1.-
   D-Allose 6-phosphate <-> Allulose 6-phosphate  (cytosol)
   Genes: pcay:FRD00_24375

Subsystem: Fructose and mannose metabolism